Model Exported from COBRA Toolbox (emilpaulitz/PCM): MetaCyc:UTP and CTP de novo biosynthesis
Organism: an organism or community that the file does not name
3 reactions and 2 genes.

- Adenosine 5-triphosphate + Uridine diphosphate + 0.00284732 prot_G01516 -> Adenosine 5-diphosphate + Uridine triphosphate in the chloroplast. ATP:UDP phosphotransferase (EC 2.7.4.6), encoded by ATSus_1_5G61830.
- Adenosine 5-diphosphate + Uridine diphosphate + 1.17539 prot_Q9LSA9 -> Adenosine 5-triphosphate + Uridine 5-phosphate in the chloroplast. ATP:UMP phosphotransferase (reversible) (EC 2.7.4.14, 2.7.4.22), encoded by At3g18680.
- Adenosine 5-triphosphate + Uridine 5-phosphate + 1.17539 prot_Q9LSA9 -> Adenosine 5-diphosphate + Uridine diphosphate in the chloroplast. ATP:UMP phosphotransferase (EC 2.7.4.14, 2.7.4.22), encoded by At3g18680.